Phenylalanine, tyrosine and tryptophan biosynthesis in an organism or community that the file does not name
Subsystem of iCTH775 (maranasgroup/iCTH669), a genome-scale metabolic model of an organism or community that the file does not name. It holds 10 reactions and 12 genes.
The model file names no subsystems; reactions are grouped by the subsystem or pathway that their identifiers have in BiGG, VMH, KEGG or MetaCyc, so a group may be only a fragment of its pathway.

reaction | equation | compartment | EC | gene rule | PMID
CHRS: Chorismate synthase | 5 O 1 Carboxyvinyl 3 phosphoshikimate c => Chorismate_c + Phosphate_c | cytosol | 4.2.3.5 | CLO1313_RS07535_CDS_1 [CLO1313_RS07535] | -
SERH: L-serine hydrolyase | Indoleglycerol phosphate c + L Serine c => Glyceraldehyde3 phosphate c + H2O_c + L Tryptophan c | cytosol | 4.2.1.20 | CLO1313_RS04305_CDS_1 [CLO1313_RS04305] or CLO1313_RS04300_CDS_1 [CLO1313_RS04300] or CLO1313_RS05330_CDS_1 [CLO1313_RS05330] | -
DPHS: 3-deoxy-7-phosphoheptulonate synthase | D Erythrose4 phosphate c + H2O_c + Phosphoenolpyruvate_c => DAHP_c + Phosphate_c | cytosol | 2.5.1.54 | CLO1313_RS12505_CDS_1 [CLO1313_RS12505] or CLO1313_RS06795_CDS_1 [CLO1313_RS06795] | -
DQDH: 3-deydroquinate dehydratase | 5 Dehydroquinate c <=> 3 Dehydroshikimate c + H2O_c | cytosol | 4.2.1.10 | CLO1313_RS06945_CDS_1 [CLO1313_RS06945] | -
SKDH: Shikimate dehydrogenase | 3 Dehydroshikimate c + H plus c + NADPH_c => NADP_c + Shikimate_c | cytosol | 1.1.1.25, 1.1.1.282 | CLO1313_RS06920_CDS_1 [CLO1313_RS06920] | -
SKK: Shikimate kinase | ATP_c + Shikimate_c => ADP_c + H plus c + 3 phosphoshikimate c | cytosol | 2.7.1.71 | CLO1313_RS00360_CDS_1 [CLO1313_RS00360] or CLO1313_RS07540_CDS_1 [CLO1313_RS07540] | -
AROH: L-Arogenate hydro-lyase | Pretyrosine_c + H plus c => CO2_c + H2O_c + L Phenylalanine c | cytosol | 4.2.1.51, 4.2.1.91 | CLO1313_RS14905_CDS_1 [CLO1313_RS14905] | -
QUOR: L-quinate:NADP+ 3-oxidoreductase | 5 Dehydroquinate c + H plus c + NADPH_c => NADP_c + Quinate_c | cytosol | 1.1.1.282 | CLO1313_RS06920_CDS_1 [CLO1313_RS06920] | -
SHOR: shikimate:NAD+ 3-oxidoreductase | 3 Dehydroshikimate c + H plus c + NADH_c => NAD_c + Shikimate_c | cytosol | 1.1.1.282 | CLO1313_RS06920_CDS_1 [CLO1313_RS06920] | -
PRAI: Phosphoribosylanthranilate isomerase | N 5 phosphoribosyl anthranilate c <=> 1 2 carboxyphenylamino 1 deoxyribulose 5 phosphate c | cytosol | 5.3.1.24 | CLO1313_RS06835_CDS_1 [CLO1313_RS06835] | -

Genes: CLO1313_RS14905_CDS_1, CLO1313_RS07535_CDS_1, CLO1313_RS12505_CDS_1, CLO1313_RS06795_CDS_1, CLO1313_RS06920_CDS_1, CLO1313_RS04305_CDS_1, CLO1313_RS04300_CDS_1, CLO1313_RS05330_CDS_1, CLO1313_RS06945_CDS_1, CLO1313_RS06835_CDS_1, CLO1313_RS00360_CDS_1, CLO1313_RS07540_CDS_1